# Cardiolipin Biosynthesis CL(a-13:0/a-13:0/i-15:0/i-16:0)[rac] (SMP0356328)

Organism: Homo sapiens
Category: Metabolite Pathway / Metabolic

## Summary
Cardiolipin (CL) is an important component of the inner mitochondrial membrane where it constitutes about 20% of the total lipid composition. It is essential for the optimal function of numerous enzymes that are involved in mitochondrial energy metabolism (Wikipedia). Cardiolipin biosynthesis occurs mainly in the mitochondria, but there also exists an alternative synthesis route for CDP-diacylglycerol that takes place in the endoplasmic reticulum. This second route may supplement this pathway. All membrane-localized enzymes are coloured dark green in the image. First, dihydroxyacetone phosphate (or glycerone phosphate) from glycolysis is used by the cytosolic enzyme glycerol-3-phosphate dehydrogenase [NAD(+)] to synthesize sn-glycerol 3-phosphate. Second, the mitochondrial outer membrane enzyme glycerol-3-phosphate acyltransferase esterifies an acyl-group to the sn-1 position of sn-glycerol 3-phosphate to form 1-acyl-sn-glycerol 3-phosphate (lysophosphatidic acid or LPA). Third, the enzyme 1-acyl-sn-glycerol-3-phosphate acyltransferase converts LPA into phosphatidic acid (PA or 1,2-diacyl-sn-glycerol 3-phosphate) by esterifying an acyl-group to the sn-2 position of the glycerol backbone. PA is then transferred to the inner mitochondrial membrane to continue cardiolipin synthesis. Fourth, magnesium-dependent phosphatidate cytidylyltransferase catalyzes the conversion of PA into CDP-diacylglycerol. Fifth, CDP-diacylglycerol--glycerol-3-phosphate 3-phosphatidyltransferase synthesizes phosphatidylglycerophosphate (PGP). Sixth, phosphatidylglycerophosphatase and protein-tyrosine phosphatase dephosphorylates PGP to form phosphatidylglycerol (PG). Last, cardiolipin synthase catalyzes the synthesis of cardiolipin by transferring a phosphatidyl group from a second CDP-diacylglycerol to PG. It requires a divalent metal cation cofactor.

## Reactions among these elements
1. Dihydroxyacetone phosphate + NADH => Glycerol 3-phosphate + NAD; catalyst: Glycerol-3-phosphate dehydrogenase [NAD(+)], cytoplasmic (GPD1)
2. Anteisotridecanoyl-CoA + Glycerol 3-phosphate => Coenzyme A + LysoPA(a-13:0/0:0); catalyst: Glycerol-3-phosphate acyltransferase (GPAM)
3. LysoPA(a-13:0/0:0) + Anteisotridecanoyl-CoA => PA(a-13:0/a-13:0) + Coenzyme A; catalyst: 1-Acyl-sn-glycerol-3-phosphate acyltransferase epsilon (AGPAT5)
4. Cytidine triphosphate + PA(a-13:0/a-13:0) => Pyrophosphate + CDP-DG(a-13:0/a-13:0); catalyst: Phosphatidate cytidylyltransferase 2 (CDS2)
5. CDP-DG(a-13:0/a-13:0) + Glycerol 3-phosphate => PGP(a-13:0/a-13:0) + Cytidine monophosphate; catalyst: CDP-diacylglycerol--glycerol-3-phosphate 3-phosphatidyltransferase, mitochondrial (PGS1)

## Proteins
Glycerol-3-phosphate dehydrogenase [NAD(+)], cytoplasmic (GPD1, P21695); 1-Acyl-sn-glycerol-3-phosphate acyltransferase epsilon (AGPAT5, Q9NUQ2); Phosphatidate cytidylyltransferase 2 (CDS2, O95674); CDP-diacylglycerol--glycerol-3-phosphate 3-phosphatidyltransferase, mitochondrial (PGS1, Q32NB8); Phosphatidylglycerophosphatase and protein-tyrosine phosphatase 1 (PTPMT1, Q8WUK0); Cardiolipin synthase (CRLS1, Q9UJA2); Glycerol-3-phosphate acyltransferase

## Genes in the diagram
GPAM

## Metabolites
Anteisotridecanoyl-CoA; CDP-DG(a-13:0/a-13:0); CDP-DG(i-15:0/i-16:0); Coenzyme A; Cytidine monophosphate; Cytidine triphosphate; Dihydroxyacetone phosphate; Glycerol 3-phosphate; Hydrogen Ion; LysoPA(a-13:0/0:0); NAD; NADH; PA(a-13:0/a-13:0); PG(16:0/16:0); PGP(a-13:0/a-13:0); Phosphate; Pyrophosphate; Water

## References
PMID 16678169, PMID 21173190, PMID 22409430, PMID 16460752, PMID 24549054, PMID 7772607, PMID 14702039, PMID 17974005